# Cationic antimicrobial peptide (CAMP) resistance - Listeria monocytogenes serotype 4b LL195
KEGG pathway lmog01503
Organism: Listeria monocytogenes serotype 4b LL195 (Prokaryotes > Bacteria > Bacilli > Listeria)
Derived from the reference map by orthology, which does not show that the pathway is active here.
Class: Human Diseases > Drug resistance: antimicrobial

## Interactions and regulation (reference wiring, genes placed by orthology)
* dltD binds dltB.
* dltC binds D-Alanine.

## Genes
* cwlC (BN389_01480): Sporulation-specific N-acetylmuramoyl-L-alanine amidase [K01448; EC 3.5.1.28]
* yrvJ (BN389_15460): Putative N-acetylmuramoyl-L-alanine amidase YrvJ [K01448; EC 3.5.1.28]
* dltA (BN389_10040): D-alanine--poly(phosphoribitol) ligase subunit 1 [K03367; EC 6.1.1.13]
* dltB (BN389_10030): membrane protein involved in D-alanine export [K03739]
* dltD (BN389_10010): D-alanine transfer protein [K03740]
* yyxA (BN389_03160): Uncharacterized serine protease yyxA [K04771; EC 3.4.21.107]
* dltC (BN389_10020): D-alanine--poly(phosphoribitol) ligase subunit 2 [K14188; EC 6.1.1.13]
* mprF (BN389_17230): Phosphatidylglycerol lysyltransferase [K14205; EC 2.3.2.3]
